One subsystem of Path2Models BMID000000141127, a genome-scale metabolic model of Taylorella asinigenitalis (strain MCE3): 4 reactions and 2 genes.
The model assigns no subsystems; reactions are grouped by the KEGG pathway of their KEGG reaction, so a group may be only a fragment of its pathway. Arrows are two-way because the pipeline did not curate directions.

reaction | equation | compartment | EC | gene rule | PMID
protein N6-(octanoyl)lysine:sulfur sulfurtransferase | 2 5'-deoxyadenosine + 2 L-methionine zwitterion + a [lipoyl-carrier protein] N6-lipoyl-L-lysine <=> 2 S-adenosyl-L-methionine + Protein N6-(octanoyl)lysine + 2 a sulfur acceptor | intracellular | 2.8.1.8 | TASI_0063 | -
octanoyl-[acp]:protein N6-octanoyltransferase | apoprotein + octanoyl-[acyl-carrier protein] <=> Protein N6-(octanoyl)lysine + holo-[acyl-carrier protein] | intracellular | 2.3.1.181 | TASI_0060 | -
lipoyl-[acp]:protein N6-lipoyltransferase | holo-[acyl-carrier protein] + a [lipoyl-carrier protein] N6-lipoyl-L-lysine <=> Lipoyl-[acp] + apoprotein | intracellular | 2.3.1.181 | TASI_0060 | -
octanoyl-[acp]:sulfur sulfurtransferase | 2 5'-deoxyadenosine + 2 L-methionine zwitterion + Lipoyl-[acp] <=> 2 S-adenosyl-L-methionine + 2 a sulfur acceptor + octanoyl-[acyl-carrier protein] | intracellular | 2.8.1.8 | TASI_0063 | -

Subsystem: Lipoic acid metabolism